One subsystem of P3_H7 (Mvgnu/glyclact), a genome-scale metabolic model of an organism or community that the file does not name: 6 reactions and 4 genes.
The model file names no subsystems; reactions are grouped by the subsystem or pathway that their identifiers have in BiGG, VMH, KEGG or MetaCyc, so a group may be only a fragment of its pathway.

1. Se-Adenosylselenohomocysteine hydrolase, EC 3.3.1.1
   H2O + Se-Adenosylselenohomocysteine => Adenosine + Selenohomocysteine  (cytosol)
   Genes: NDCMDGGI_01325
   MetaNetX MNXR104302

2. Se-Adenosylselenohomocysteine hydrolase, EC 3.3.1.1
   H2O + Se-Adenosylselenohomocysteine <=> Adenosine + Selenohomocysteine  (cytosol)
   MetaNetX MNXR104302

3. Selenate adenylyltransferase, EC 2.7.7.4
   ATP + H+ + Selenate => Adenylylselenate + Diphosphate  (cytosol)
   Genes: NDCMDGGI_01462
   MetaNetX MNXR104310

4. Adenylyl-selenate kinase, EC 2.7.1.25
   Adenylylselenate + ATP => 3'-Phosphoadenylylselenate + ADP + H+  (cytosol)
   Genes: NDCMDGGI_01462
   MetaNetX MNXR95491

5. O3-Acetyl-L-serine acetate-lyase (adding hydrogen sulfide), cytosol, EC 2.5.1.47
   O-Acetyl-L-serine + Selenide => Acetate + Selenocysteine  (cytosol)
   KEGG R03601; MetaNetX MNXR95414

6. Selenocysteine lyase (nadph)
   NADPH + Selenocysteine => L-Alanine + NADP+ + Selenide  (cytosol)
   Genes: NDCMDGGI_00643 or NDCMDGGI_01808
   MetaNetX MNXR104313

Genes: NDCMDGGI_01462, NDCMDGGI_01325, NDCMDGGI_00643, NDCMDGGI_01808

Subsystem: Selenoamino acid metabolism